One subsystem of GBS_model (Metcalf-Lab/GBScolonization2022), a genome-scale metabolic model of an organism or community that the file does not name: 9 reactions and 11 genes.
The model file names no subsystems; reactions are grouped by the subsystem or pathway that their identifiers have in BiGG, VMH, KEGG or MetaCyc, so a group may be only a fragment of its pathway.

1. Acetate kinase, EC 2.7.2.15
   Acetate + ATP ⇌ Acetyl phosphate + ADP  (cytosol)
   Genes: WP_000047534.1

2. Phosphotransacetylase, EC 2.3.1.8
   Acetyl-CoA + Phosphate ⇌ Acetyl phosphate + CoA  (cytosol)
   Genes: WP_001257100.1

3. D-Lactaldehyde NAD+ oxidoreductase (glutathione-formylating)
   Reduced glutathione + D-Lactaldehyde + NAD+ ⇌ H+ + (R)-S-Lactoylglutathione + NADH  (cytosol)
   Genes: WP_001200719.1

4. D-lactate dehydrogenase, EC 1.1.1.28
   D-Lactate + NAD+ ⇌ H+ + NADH + Pyruvate  (cytosol)
   Genes: WP_000770077.1

5. Pyruvate formate lyase, EC 2.3.1.54
   CoA + Pyruvate → Acetyl-CoA + Formate  (cytosol)
   Genes: WP_000180537.1 or WP_000246708.1 or WP_000807700.1 or (WP_000166134.1 and WP_000180537.1) or (WP_000246708.1 and WP_000807700.1)

6. Acetaldehyde dehydrogenase (acetylating), EC 1.2.1.10
   Acetaldehyde + CoA + NAD+ ⇌ Acetyl-CoA + H+ + NADH  (cytosol)
   Genes: WP_000137036.1

7. Sodium transport out via ABC system, EC 3.6.3.15, 3.6.3.7
   ATP [cytosol] + H2O [cytosol] + Sodium [cytosol] → ADP [cytosol] + H+ [cytosol] + Phosphate [cytosol] + Sodium [extracellular space]
   Genes: WP_000589162.1

8. Alcohol dehydrogenase  reverse rxn  acetaldehyde   ethanol, EC 1.1.1.71
   Acetaldehyde + H+ + NADH → Ethanol + NAD+  (cytosol)
   Genes: WP_000649193.1

9. Alcohol dehydrogenase (ethanol), EC 1.1.1.71
   Ethanol + NAD+ ⇌ Acetaldehyde + H+ + NADH  (cytosol)
   Genes: WP_000649193.1

Genes: WP_000137036.1, WP_000047534.1, WP_000649193.1, WP_001200719.1, WP_000770077.1, WP_000589162.1, WP_000180537.1, WP_000246708.1, WP_000807700.1, WP_000166134.1, WP_001257100.1

Subsystem: Pyruvate metabolism